Organism: Homo sapiens
Category: Metabolic

Summary:
A triglyceride (TG, triacylglycerol, TAG, or triacylglyceride) is an ester derived from glycerol and three fatty acids. Triglycerides are the main constituents of body fat in humans and other animals, as well as vegetable fat. They are also present in the blood to enable the bidirectional transference of adipose fat and blood glucose from the liver, and are a major component of human skin oils. (Wikipedia) De novo biosynthesis of triglycerides is also known as the phosphatidic acid pathway, and it is mainly associated with the liver and adipose tissue. All membrane-localized enzymes are coloured dark green in the image. First, dihydroxyacetone phosphate (or glycerone phosphate) from glycolysis is used by the cytosolic enzyme glycerol-3-phosphate dehydrogenase [NAD(+)] to synthesize sn-glycerol 3-phosphate. Second, the mitochondrial outer membrane enzyme glycerol-3-phosphate acyltransferase esterifies an acyl-group to the sn-1 position of sn-glycerol 3-phosphate to form 1-acyl-sn-glycerol 3-phosphate (lysophosphatidic acid or LPA). The next three steps are localized to the endoplasmic reticulum membrane. The enzyme 1-acyl-sn-glycerol-3-phosphate acyltransferase converts LPA into phosphatidic acid (1,2-diacyl-sn-glycerol 3-phosphate) by esterifying an acyl-group to the sn-2 position of the glycerol backbone. Next, magnesium-dependent phosphatidate phosphatase catalyzes the conversion of phosphatidic acid into diacylglycerol. Last, the enzyme diacylglycerol O-acyltransferase synthesizes triacylglycerol from diacylglycerol and a fatty acyl-CoA.

Proteins:
Glycerol-3-phosphate acyltransferase 1, mitochondrial (GPAM, Q9HCL2); Glycerol-3-phosphate dehydrogenase [NAD(+)], cytoplasmic (GPD1, P21695); 1-acyl-sn-glycerol-3-phosphate acyltransferase alpha (AGPAT1, Q99943); Diacylglycerol O-acyltransferase 1 (DGAT1, O75907); Phosphatidate phosphatase LPIN1 (LPIN1, Q14693)

Metabolites:
Coenzyme A; DG(i-24:0/i-12:0/0:0); Dihydroxyacetone phosphate; Glycerol 3-phosphate; Hydrogen Ion; Isododecanoyl-CoA; Isotetracosanoyl-CoA; LPA(i-24:0/0:0); NAD; NADH; PA(i-24:0/i-12:0); Phosphate; TG(i-24:0/i-12:0/13:0); Tridecanoyl-CoA; Water

Reactions and transport:
1. NADH + Dihydroxyacetone phosphate + Hydrogen Ion => NAD + Glycerol 3-phosphate; catalyst: Glycerol-3-phosphate dehydrogenase [NAD(+)], cytoplasmic (GPD1)
2. Isotetracosanoyl-CoA + Glycerol 3-phosphate => Coenzyme A + LPA(i-24:0/0:0); catalyst: Glycerol-3-phosphate acyltransferase 1, mitochondrial (GPAM)
3. Isododecanoyl-CoA + LPA(i-24:0/0:0) => Coenzyme A + PA(i-24:0/i-12:0); catalyst: 1-acyl-sn-glycerol-3-phosphate acyltransferase alpha (AGPAT1)
4. Water + PA(i-24:0/i-12:0) => Phosphate + DG(i-24:0/i-12:0/0:0); catalyst: Phosphatidate phosphatase LPIN1 (LPIN1)
5. Tridecanoyl-CoA + DG(i-24:0/i-12:0/0:0) => Coenzyme A + TG(i-24:0/i-12:0/13:0); catalyst: Diacylglycerol O-acyltransferase 1 (DGAT1)

Linked pathways:
Glycolysis via Dihydroxyacetone phosphate

References:
PMID 18238778, PMID 21873652, PMID 16214399, PMID 8944226, PMID 24549054, PMID 7772607, PMID 14702039, PMID 17974005

Pathway: De Novo Triacylglycerol Biosynthesis TG(i-24:0/i-12:0/13:0) (SMP0042974, PW043878)